Fatty acid biosynthesis in Escherichia coli O104 H4 str 11 4632 C5
Subsystem of AGORA2 Escherichia coli O104 H4 str 11 4632 C5, a genome-scale metabolic model of Escherichia coli O104 H4 str 11 4632 C5, version 2.01. It holds 3 reactions and 2 genes.

1. 3-Hydroxy-OPC4-CoA :NAD+ Oxidoreductase (HOPC4OR)
   3-Hydroxy-OPC4-CoA + NAD+ <=> 3-Oxo-OPC4-CoA + H+ + NADH  (cytosol)
   Genes: EUOG_RS20160 or EUOG_RS03930

2. 3-Hydroxy-OPC6-CoA:NAD+ Oxidoreductase (HOPC6OR)
   3-Hydroxy-OPC6-CoA + NAD+ <=> 3-Oxo-OPC6-CoA + H+ + NADH  (cytosol)
   Genes: EUOG_RS03930 or EUOG_RS20160

3. 3-Hydroxy-OPC8-CoA:NAD+ Oxidoreductase (HOPC8OR)
   3-Hydroxy-OPC8-CoA + NAD+ <=> 3-Oxo-OPC8-CoA + H+ + NADH  (cytosol)
   Genes: EUOG_RS20160 or EUOG_RS03930